AGORA2 Streptococcus pneumoniae 6963 05: Galactose metabolism
Organism: Streptococcus pneumoniae 6963 05
10 reactions and 13 genes.

- H2O + Lactose 6-phosphate <-> 6-Phospho-D-galactose + D-glucose in the cytosol. 6-phospho-beta-galactosidase (EC 3.2.1.85), no gene assigned.
- H2O + Lactose 6-phosphate <-> 6-Phospho-D-galactose + beta D-glucose in the cytosol. 6-phospho-beta-galactosidase (EC 3.2.1.85), encoded by SPAR124_RS08580.
- 6-Phospho-D-galactose <-> D-Tagatose 6-phosphate in the cytosol. galactose-6-phosphate isomerase (EC 5.3.1.26), encoded by SPAR124_RS08615 or SPAR124_RS08610.
- H2O + Lactose -> D-Galactose + D-glucose in the cytosol. b-galactosidase (EC 3.2.1.23), encoded by SPAR124_RS06140 or SPAR124_RS03630.
- ATP + D-Galactose -> ADP + D-galactopyranose 1-phosphate + H+ in the cytosol. Galactokinase (EC 2.7.1.6), encoded by SPAR124_RS11630.
- D-galactopyranose 1-phosphate + H+ + UTP <-> Diphosphate + UDP-D-galactose(2-) in the cytosol. Galactose-1-Phosphate Uridylyltransferase (EC 2.7.7.10, 2.7.7.64), encoded by SPAR124_RS11625 or SPAR124_RS11525.
- UDPglucose <-> UDP-D-galactose(2-) in the cytosol. UDPglucose 4-Epimerase (EC 5.1.3.2), encoded by SPAR124_RS11695 or SPAR124_RS10430 or SPAR124_RS11520.
- D-galactopyranose 1-phosphate + UDPglucose <-> D-Glucose 1-phosphate + UDP-D-galactose(2-) in the cytosol. UDPglucose-Hexose-1-Phosphate Uridylyltransferase (EC 2.7.7.12), no gene assigned.
- D-Glucose 1-phosphate + H+ + UTP <-> Diphosphate + UDPglucose in the cytosol. UTP-Glucose-1-Phosphate Uridylyltransferase (EC 2.7.7.9), encoded by SPAR124_RS13065.
- D-Tagatose 1,6-biphosphate <-> Dihydroxyacetone phosphate + Glyceraldehyde 3-phosphate in the cytosol. Tagatose-bisphosphate aldolase (EC 4.1.2.40), encoded by SPAR124_RS08600.

Genes: SPAR124_RS08580, SPAR124_RS08615, SPAR124_RS08610, SPAR124_RS11630, SPAR124_RS11625, SPAR124_RS11525, SPAR124_RS13065, SPAR124_RS06140, SPAR124_RS03630, SPAR124_RS08600, SPAR124_RS11695, SPAR124_RS10430, SPAR124_RS11520